One subsystem of iECSP_1301 (pascalaldo/bigg_models_data), a genome-scale metabolic model of an organism or community that the file does not name: 228 reactions and 179 genes (part 1 of 2).
The model file names no subsystems; reactions are grouped by the subsystem or pathway that their identifiers have in BiGG, VMH, KEGG or MetaCyc, so a group may be only a fragment of its pathway.

1. acyl-carrier protein synthase, EC 2.7.8.7
   apoprotein + Coenzyme A => acyl carrier protein + H+ + Adenosine 3',5'-bisphosphate  (cytosol)
   Genes: ECSP_4449 or ECSP_3508

2. 4-amino-4-deoxychorismate synthase, EC 2.6.1.85
   chorismate + L-Glutamine => 4-amino-4-deoxychorismate + L-Glutamate  (cytosol)
   Genes: ECSP_4318 and ECSP_2385

3. 4-aminobenzoate synthase, EC 4.1.3.38
   4-amino-4-deoxychorismate => 4-Aminobenzoate + H+ + Pyruvate  (cytosol)
   Genes: ECSP_1397

4. dihydropteroate synthase, EC 2.5.1.15
   4-Aminobenzoate + 6-hydroxymethyl-dihydropterin pyrophosphate => Dihydropteroate + Diphosphate  (cytosol)
   Genes: ECSP_4152

5. dihydrofolate synthase, EC 6.3.2.12, 6.3.2.17
   ATP + Dihydropteroate + L-Glutamate => ADP + 7,8-Dihydrofolate + H+ + Phosphate  (cytosol)
   Genes: ECSP_3190

6. dihydrofolate reductase, EC 1.5.1.3
   7,8-Dihydrofolate + H+ + Nicotinamide adenine dinucleotide phosphate - reduced <=> Nicotinamide adenine dinucleotide phosphate + 5,6,7,8-Tetrahydrofolate  (cytosol)
   Genes: ECSP_2170 or ECSP_0051

7. 1-deoxy-D-xylulose 5-phosphate synthase, EC 2.2.1.7
   Glyceraldehyde 3-phosphate + H+ + Pyruvate => CO2 + 1-deoxy-D-xylulose 5-phosphate  (cytosol)
   Genes: ECSP_0488

8. 1-deoxy-D-xylulose reductoisomerase, EC 1.1.1.267
   1-deoxy-D-xylulose 5-phosphate + H+ + Nicotinamide adenine dinucleotide phosphate - reduced => 2-C-methyl-D-erythritol 4-phosphate + Nicotinamide adenine dinucleotide phosphate  (cytosol)
   Genes: ECSP_0172

9. 2-C-methyl-D-erythritol 4-phosphate cytidylyltransferase, EC 2.7.7.60
   2-C-methyl-D-erythritol 4-phosphate + CTP + H+ => 4-(cytidine 5'-diphospho)-2-C-methyl-D-erythritol + Diphosphate  (cytosol)
   Genes: ECSP_3695

10. 4-(cytidine 5'-diphospho)-2-C-methyl-D-erythritol kinase, EC 2.7.1.148
   4-(cytidine 5'-diphospho)-2-C-methyl-D-erythritol + ATP => 2-phospho-4-(cytidine 5'-diphospho)-2-C-methyl-D-erythritol + ADP + H+  (cytosol)
   Genes: ECSP_1598

11. 2-C-methyl-D-erythritol 2,4-cyclodiphosphate synthase, EC 4.6.1.12
   2-phospho-4-(cytidine 5'-diphospho)-2-C-methyl-D-erythritol => 2-C-methyl-D-erythritol 2,4-cyclodiphosphate + CMP  (cytosol)
   Genes: ECSP_3694

12. 2C-methyl-D-erythritol 2,4 cyclodiphosphate dehydratase
   2-C-methyl-D-erythritol 2,4-cyclodiphosphate + 2 Flavodoxin reduced + H+ => 2 flavodoxin semi oxidized + 1-hydroxy-2-methyl-2-(E)-butenyl 4-diphosphate + H2O  (cytosol)
   Genes: (ECSP_3863 and ECSP_3455) or (ECSP_0732 and ECSP_3455)

13. 1-hydroxy-2-methyl-2-(E)-butenyl 4-diphosphate reductase (dmpp), EC 1.17.1.2
   1-hydroxy-2-methyl-2-(E)-butenyl 4-diphosphate + H+ + Nicotinamide adenine dinucleotide - reduced => Dimethylallyl diphosphate + H2O + Nicotinamide adenine dinucleotide  (cytosol)
   Genes: ECSP_0030

14. dimethylallyltranstransferase, EC 2.5.1.1
   Dimethylallyl diphosphate + Isopentenyl diphosphate => Geranyl diphosphate + Diphosphate  (cytosol)
   Genes: ECSP_0489

15. geranyltranstransferase, EC 2.5.1.10
   Geranyl diphosphate + Isopentenyl diphosphate => Farnesyl diphosphate + Diphosphate  (cytosol)
   Genes: ECSP_0489

16. Heme O synthase, EC 2.5.1.-
   Farnesyl diphosphate + H2O + Protoheme => Heme O + Diphosphate  (cytosol)
   Genes: ECSP_0496

17. Octaprenyl pyrophosphate synthase, EC 2.5.1.90
   Farnesyl diphosphate + 5 Isopentenyl diphosphate => all-trans-Octaprenyl diphosphate + 5 Diphosphate  (cytosol)
   Genes: ECSP_4162

18. 1,4-dihydroxy-2-naphthoate octaprenyltransferase, EC 2.5.1.74
   1,4-Dihydroxy-2-naphthoate + H+ + all-trans-Octaprenyl diphosphate => 2-Demethylmenaquinol 8 + CO2 + Diphosphate  (cytosol)
   Genes: ECSP_4995

19. S-adenosylmethione:2-demthylmenaquinole methyltransferase (menaquinone 8), EC 2.1.1.163
   2-Demethylmenaquinol 8 + S-Adenosyl-L-methionine => S-Adenosyl-L-homocysteine + H+ + Menaquinol 8  (cytosol)
   Genes: ECSP_4888

20. Hydroxybenzoate octaprenyltransferase, EC 2.5.1.39
   4-Hydroxybenzoate + all-trans-Octaprenyl diphosphate => 3-Octaprenyl-4-hydroxybenzoate + Diphosphate  (cytosol)
   Genes: ECSP_5118

21. Octaprenyl-hydroxybenzoate decarboxylase, EC 4.1.1.98
   3-Octaprenyl-4-hydroxybenzoate + H+ => 2-Octaprenylphenol + CO2  (cytosol)
   Genes: ECSP_4896 and ECSP_3186

22. 2-Octaprenylphenol hydroxylase
   2-Octaprenylphenol + 0.5 O2 => 2-Octaprenyl-6-hydroxyphenol  (cytosol)
   Genes: ECSP_4890

23. 2-octaprenyl-6-hydroxyphenol methylase, EC 2.1.1.222
   2-Octaprenyl-6-hydroxyphenol + S-Adenosyl-L-methionine => 2-Octaprenyl-6-methoxyphenol + S-Adenosyl-L-homocysteine + H+  (cytosol)
   Genes: ECSP_3105

24. 2-octaprenyl-6-methoxyphenol hydroxylase
   2-Octaprenyl-6-methoxyphenol + 0.5 O2 => 2-Octaprenyl-6-methoxy-1,4-benzoquinol  (cytosol)
   Genes: ECSP_3874

25. 2-Octaprenyl-6-methoxy-benzoquinol methylase, EC 2.1.1.201
   2-Octaprenyl-6-methoxy-1,4-benzoquinol + S-Adenosyl-L-methionine => 2-Octaprenyl-3-methyl-6-methoxy- 1,4-benzoquinol + S-Adenosyl-L-homocysteine + H+  (cytosol)
   Genes: ECSP_4888

26. 2-Octaprenyl-3-methyl-6-methoxy-1,4-benzoquinol hydroxylase
   2-Octaprenyl-3-methyl-6-methoxy- 1,4-benzoquinol + 0.5 O2 => 2-Octaprenyl-3-methyl-5-hydroxy-6-methoxy-1,4-benzoquinol  (cytosol)
   Genes: ECSP_0713

27. 3-Dimethylubiquinonol 3-methyltransferase, EC 2.1.1.64
   2-Octaprenyl-3-methyl-5-hydroxy-6-methoxy-1,4-benzoquinol + S-Adenosyl-L-methionine => S-Adenosyl-L-homocysteine + H+ + Ubiquinol-8  (cytosol)
   Genes: ECSP_3105

28. 2-Octaprenyl-3-methyl-6-methoxy-1,4-benzoquinol hydroxylase (anaerobic)
   2-Octaprenyl-3-methyl-6-methoxy- 1,4-benzoquinol + 2 ATP + 3 H2O + Nicotinamide adenine dinucleotide => 2-Octaprenyl-3-methyl-5-hydroxy-6-methoxy-1,4-benzoquinol + 2 ADP + 3 H+ + Nicotinamide adenine dinucleotide - reduced + 2 Phosphate  (cytosol)

29. 2-octaprenyl-6-methoxyphenol hydroxylase (anaerobic)
   2-Octaprenyl-6-methoxyphenol + 2 ATP + 3 H2O + Nicotinamide adenine dinucleotide => 2-Octaprenyl-6-methoxy-1,4-benzoquinol + 2 ADP + 3 H+ + Nicotinamide adenine dinucleotide - reduced + 2 Phosphate  (cytosol)

30. 2-Octaprenylphenol hydroxylase (anaerobic)
   2-Octaprenylphenol + 2 ATP + 3 H2O + Nicotinamide adenine dinucleotide => 2-Octaprenyl-6-hydroxyphenol + 2 ADP + 3 H+ + Nicotinamide adenine dinucleotide - reduced + 2 Phosphate  (cytosol)

31. Undecaprenyl diphosphate synthase, EC 2.5.1, 2.5.1.31, 2.5.1.
   Farnesyl diphosphate + 8 Isopentenyl diphosphate => 8 Diphosphate + Undecaprenyl diphosphate  (cytosol)
   Genes: ECSP_0173

32. isopentenyl-diphosphate D-isomerase, EC 5.3.3.2
   Isopentenyl diphosphate <=> Dimethylallyl diphosphate  (cytosol)
   Genes: ECSP_3858

33. 1-hydroxy-2-methyl-2-(E)-butenyl 4-diphosphate reductase (ipdp), EC 1.17.1.2
   1-hydroxy-2-methyl-2-(E)-butenyl 4-diphosphate + H+ + Nicotinamide adenine dinucleotide - reduced => H2O + Isopentenyl diphosphate + Nicotinamide adenine dinucleotide  (cytosol)
   Genes: ECSP_0030

34. 2C methyl D erythritol 2 4 cyclodiphosphate dehydratase
   2-C-methyl-D-erythritol 2,4-cyclodiphosphate + Nicotinamide adenine dinucleotide - reduced => 1-hydroxy-2-methyl-2-(E)-butenyl 4-diphosphate + H2O + Nicotinamide adenine dinucleotide  (cytosol)
   Genes: ECSP_3455

35. Pyridoxine 5'-phosphate synthase
   1-deoxy-D-xylulose 5-phosphate + Nicotinamide adenine dinucleotide + O-Phospho-4-hydroxy-L-threonine => CO2 + 2 H2O + H+ + Nicotinamide adenine dinucleotide - reduced + Pyridoxine 5'-phosphate + Phosphate  (cytosol)
   Genes: ECSP_0057 and ECSP_3509

36. pyridoxine 5'-phosphate oxidase (anaerboic
   Nicotinamide adenine dinucleotide + Pyridoxine 5'-phosphate => H+ + Nicotinamide adenine dinucleotide - reduced + Pyridoxal 5'-phosphate  (cytosol)

37. D-alanine transaminase
   D-Alanine + Pyridoxal 5'-phosphate => Pyridoxamine 5'-phosphate + Pyruvate  (cytosol)
   Genes: ECSP_3495 or ECSP_0975

38. hypothetical enyme, EC 3.1.3.74
   H2O + Pyridoxamine 5'-phosphate => Phosphate + Pyridoxamine  (cytosol)

39. pyridoxamine kinase, EC 2.7.1.35
   ATP + Pyridoxamine => ADP + H+ + Pyridoxamine 5'-phosphate  (cytosol)
   Genes: ECSP_3366

40. pyridoxamine 5'-phosphate oxidase, EC 1.4.3.5
   H2O + O2 + Pyridoxamine 5'-phosphate => Hydrogen peroxide + Ammonium + Pyridoxal 5'-phosphate  (cytosol)
   Genes: ECSP_2203

41. alanine transaminase
   L-Alanine + Pyridoxal 5'-phosphate => Pyridoxamine 5'-phosphate + Pyruvate  (cytosol)
   Genes: ECSP_0975 or ECSP_3495

42. Pyridoxal 5-phosphate phosphatase, EC 3.1.3.74
   H2O + Pyridoxal 5'-phosphate => Phosphate + Pyridoxal  (cytosol)
   Genes: ECSP_0514 or ECSP_4881 or ECSP_0819

43. pyridoxal kinase, EC 2.7.1.35
   ATP + Pyridoxal => ADP + H+ + Pyridoxal 5'-phosphate  (cytosol)
   Genes: ECSP_2201 or ECSP_3366

44. pyridoxine 5'-phosphate oxidase, EC 1.4.3.5
   O2 + Pyridoxine 5'-phosphate => Hydrogen peroxide + Pyridoxal 5'-phosphate  (cytosol)
   Genes: ECSP_2203

45. Pyridoxine 5-phosphate phosphatase, EC 3.1.3.74
   H2O + Pyridoxine 5'-phosphate => Phosphate + Pyridoxine  (cytosol)
   Genes: ECSP_0819

46. pyridoxine kinase, EC 2.7.1.35
   ATP + Pyridoxine => ADP + H+ + Pyridoxine 5'-phosphate  (cytosol)
   Genes: ECSP_3366

47. thiazole phosphate synthesis
   ATP + dehydroglycine + 1-deoxy-D-xylulose 5-phosphate + H+ + IscS with bound sulfur + Nicotinamide adenine dinucleotide phosphate - reduced => 4-Methyl-5-(2-phosphoethyl)-thiazole + AMP + CO2 + 2 H2O + IscS sulfur acceptor protein + Nicotinamide adenine dinucleotide phosphate + Diphosphate  (cytosol)
   Genes: ECSP_3474 and ECSP_5062 and ECSP_5060 and ECSP_0491 and thiS

48. thiamine-phosphate diphosphorylase, EC 2.5.1.3
   2-Methyl-4-amino-5-hydroxymethylpyrimidine diphosphate + 4-Methyl-5-(2-phosphoethyl)-thiazole + H+ => Diphosphate + Thiamin monophosphate  (cytosol)
   Genes: ECSP_5063

49. thiamine-phosphate kinase, EC 2.7.4.16
   ATP + Thiamin monophosphate => ADP + Thiamine diphosphate  (cytosol)
   Genes: ECSP_0484

50. thiamin pyrophosphatase, EC 3.6.1, 3.6.1.-, 3.6.1.15
   H2O + Thiamine diphosphate => H+ + Phosphate + Thiamin monophosphate  (cytosol)
   Genes: ECSP_1514

51. ThDP adenylyl transferase, EC 2.7.7
   ADP + H+ + Thiamine diphosphate => adenosine thiamine triphosphate + Phosphate  (cytosol)

52. ISC Cysteine desulfuration
   L-Cysteine + IscS sulfur acceptor protein => L-Alanine + IscS with bound sulfur  (cytosol)
   Genes: ECSP_3474

53. 8-amino-7-oxononanoate synthase, EC 2.3.1.47
   L-Alanine + Pimeloyl-[acyl-carrier protein] => 8-Amino-7-oxononanoate + acyl carrier protein + CO2  (cytosol)
   Genes: ECSP_0872

54. adenosylmethionine-8-amino-7-oxononanoate transaminase, EC 2.6.1.62
   8-Amino-7-oxononanoate + S-Adenosyl-L-methionine <=> S-Adenosyl-4-methylthio-2-oxobutanoate + 7,8-Diaminononanoate  (cytosol)
   Genes: ECSP_0870

55. dethiobiotin synthase, EC 6.3.3.3
   ATP + CO2 + 7,8-Diaminononanoate => ADP + Dethiobiotin + 3 H+ + Phosphate  (cytosol)
   Genes: ECSP_0874

56. Biotin synthase
   [2Fe-2S] iron-sulfur cluster + S-Adenosyl-L-methionine + Dethiobiotin => [2Fe-1S] desulfurated iron-sulfur cluster + Biotin + 5'-Deoxyadenosine + H+ + L-Methionine  (cytosol)
   Genes: ECSP_0871

57. ISC [2Fe-2S] regeneration
   [2Fe-1S] desulfurated iron-sulfur cluster + IscS with bound sulfur + IscU scaffold protein => 4 H+ + IscS sulfur acceptor protein + IscU with bound [2Fe-2S] cluster  (cytosol)
   Genes: ECSP_3474 and ECSP_3473

58. ISC [2Fe-2S] Synthesis II
   Flavin adenine dinucleotide reduced + 2 Fe2+ + 2 IscS with bound sulfur + IscU with bound [2Fe-2S] cluster => Flavin adenine dinucleotide oxidized + 6 H+ + 2 IscS sulfur acceptor protein + IscU with two bound [2Fe-2S] clusters  (cytosol)
   Genes: ECSP_4859 and ECSP_3474 and ECSP_3473

59. ISC [4Fe-4S] Reduction
   Flavin adenine dinucleotide reduced + 2 H+ + IscU with two bound [2Fe-2S] clusters => Flavin adenine dinucleotide oxidized + IscU with bound [4Fe-4S] cluster  (cytosol)
   Genes: ECSP_3473

60. ISC [4Fe-4S] Transfer
   4 H+ + IscU with bound [4Fe-4S] cluster => [4Fe-4S] iron-sulfur cluster + IscU scaffold protein  (cytosol)
   Genes: ECSP_3472 and ECSP_3473

61. iron-sulfur cluster damage (peroxide, spontaneous)
   2 [4Fe-4S] iron-sulfur cluster + Hydrogen peroxide + 2 H+ => 2 [3Fe-4S] damaged iron-sulfur cluster + 2 Fe3+ + 2 H2O  (cytosol)
   Genes: none (spontaneous)

62. iron-sulfur cluster repair
   [3Fe-4S] damaged iron-sulfur cluster + Fe2+ => [4Fe-4S] iron-sulfur cluster  (cytosol)
   Genes: ECSP_5311

63. iron-sulfur cluster damage (nitrous oxide, spontaneous)
   2 [4Fe-4S] iron-sulfur cluster + 2 H+ + 2 Nitric oxide => 2 [3Fe-4S] damaged iron-sulfur cluster + 2 Fe3+ + H2O + Nitrous oxide  (cytosol)
   Genes: none (spontaneous)

64. Fe(III) reduction
   Flavin adenine dinucleotide reduced + 2 Fe3+ => Flavin adenine dinucleotide oxidized + 2 Fe2+ + 2 H+  (cytosol)
   Genes: ECSP_4897

65. Ferrochelatase, EC 4.99.1.1
   Fe2+ + Protoporphyrin => 2 H+ + Protoheme  (cytosol)
   Genes: ECSP_0542

66. ISC [2Fe-2S] Synthesis
   Flavin adenine dinucleotide reduced + 2 Fe2+ + 2 IscS with bound sulfur + IscU scaffold protein => Flavin adenine dinucleotide oxidized + 6 H+ + 2 IscS sulfur acceptor protein + IscU with bound [2Fe-2S] cluster  (cytosol)
   Genes: ECSP_4859 and ECSP_3474 and ECSP_3473

67. ISC [2Fe-2S] Transfer
   4 H+ + IscU with bound [2Fe-2S] cluster => [2Fe-2S] iron-sulfur cluster + IscU scaffold protein  (cytosol)
   Genes: ECSP_3472 and ECSP_3473

68. SUF [2Fe-2S] Synthesis
   ATP + Flavin adenine dinucleotide reduced + 2 Fe2+ + H2O + SufBCD scaffold complex + 2 SufSE with bound sulfur => ADP + Flavin adenine dinucleotide oxidized + 7 H+ + Phosphate + SufBCD with bound [2Fe-2S] cluster + 2 SufSE sulfur acceptor complex  (cytosol)
   Genes: ECSP_4859 and ECSP_2250 and ECSP_2249 and ECSP_2248 and ECSP_2246 and ECSP_2247

69. SUF [2Fe-2S] Synthesis II
   ATP + Flavin adenine dinucleotide reduced + 2 Fe2+ + H2O + SufBCD with bound [2Fe-2S] cluster + 2 SufSE with bound sulfur => ADP + Flavin adenine dinucleotide oxidized + 7 H+ + Phosphate + SufBCD with two bound [2Fe-2S] clusters + 2 SufSE sulfur acceptor complex  (cytosol)
   Genes: ECSP_4859 and ECSP_2250 and ECSP_2249 and ECSP_2248 and ECSP_2246 and ECSP_2247

70. SUF [4Fe-4S] Reduction
   Flavin adenine dinucleotide reduced + 2 H+ + SufBCD with two bound [2Fe-2S] clusters => Flavin adenine dinucleotide oxidized + SufBCD with bound [4Fe-4S] cluster  (cytosol)
   Genes: ECSP_2250 and ECSP_2249 and ECSP_2248

71. SUF [4Fe-4S] Transfer
   4 H+ + SufBCD with bound [4Fe-4S] cluster => [4Fe-4S] iron-sulfur cluster + SufBCD scaffold complex  (cytosol)
   Genes: ECSP_2251 and ECSP_2250 and ECSP_2249 and ECSP_2248

72. Lipoate synthase
   [4Fe-4S] iron-sulfur cluster + 2 S-Adenosyl-L-methionine + H+ + Nicotinamide adenine dinucleotide + octanoate (protein bound) => [2Fe-2S] iron-sulfur cluster + 2 5'-Deoxyadenosine + 2 Fe2+ + lipoate (protein bound) + 2 L-Methionine + Nicotinamide adenine dinucleotide - reduced  (cytosol)
   Genes: ECSP_0681

73. 5'-deoxyadenosine nuclosidase
   5'-Deoxyadenosine + H2O => 5'-deoxyribose + Adenine  (cytosol)
   Genes: ECSP_0160

74. sirohydrochlorin ferrochelatase, EC 4.99.1.4
   Fe2+ + sirohydrochlorin => 3 H+ + Siroheme  (cytosol)
   Genes: ECSP_4326

75. SUF [2Fe-2S] regeneration
   [2Fe-1S] desulfurated iron-sulfur cluster + ATP + H2O + SufBCD scaffold complex + SufSE with bound sulfur => ADP + 5 H+ + Phosphate + SufBCD with bound [2Fe-2S] cluster + SufSE sulfur acceptor complex  (cytosol)
   Genes: ECSP_2250 and ECSP_2249 and ECSP_2248 and ECSP_2246 and ECSP_2247

76. SUF [2Fe-2S] Transfer
   4 H+ + SufBCD with bound [2Fe-2S] cluster => [2Fe-2S] iron-sulfur cluster + SufBCD scaffold complex  (cytosol)
   Genes: ECSP_2251 and ECSP_2250 and ECSP_2249 and ECSP_2248

77. SUF Cysteine desulfuration
   L-Cysteine + SufSE sulfur acceptor complex => L-Alanine + SufSE with bound sulfur  (cytosol)
   Genes: ECSP_2246 and ECSP_2247

78. MoaD sulfuration (nadh, assumed)
   IscS with bound sulfur + MoaD Protein with bound AMP + Nicotinamide adenine dinucleotide - reduced => AMP + IscS sulfur acceptor protein + MoaD Protein with thiocarboxylate + Nicotinamide adenine dinucleotide  (cytosol)
   Genes: ECSP_3474 and ECSP_0880

79. molybdopterin synthase
   cyclic pyranopterin monophosphate + Cu2+ + 2 MoaD Protein with thiocarboxylate => 5 H+ + 2 MoaD Protein with carboxylate + molybdopterin  (cytosol)
   Genes: ECSP_0880 and ECSP_0881

80. molybdopterin synthase sulfurylase
   ATP + H+ + MoaD Protein with carboxylate => MoaD Protein with bound AMP + Diphosphate  (cytosol)
   Genes: ECSP_0924

81. molybdopterin adenylyltransferase, EC 2.7.7.75
   ATP + H+ + molybdopterin => adenylated molybdopterin + Diphosphate  (cytosol)
   Genes: ECSP_0009

82. bis-molybdenum cofactor synthase
   molybdenum cofactor + adenylated molybdopterin => AMP + bis-molybdenum cofactor + Cu2+  (cytosol)
   Genes: ECSP_0925

83. bis-molybdopterin guanine dinucleotide synthase (single GDP)
   bis-molybdenum cofactor + GTP + H+ => bis-molybdopterin mono-guanine dinucleotide + Diphosphate  (cytosol)
   Genes: ECSP_4910 or (ECSP_4910 and ECSP_4909)

84. bis-molybdopterin guanine dinucleotide synthase
   bis-molybdopterin mono-guanine dinucleotide + GTP + H+ => bis-molybdopterin guanine dinucleotide + Diphosphate  (cytosol)
   Genes: ECSP_4910 or (ECSP_4910 and ECSP_4909)

85. tungsten bispterin cofactor synthase
   adenylated molybdopterin + tungsten binding cofactor => AMP + tungsten bispterin cofactor + Cu2+  (cytosol)
   Genes: ECSP_0925

86. tungsten bispterin guanine dinucleotide synthase (single GDP)
   tungsten bispterin cofactor + GTP + H+ => tungsten bispterin cofactor mono-guanine dinucleotide + Diphosphate  (cytosol)
   Genes: ECSP_4910 or (ECSP_4910 and ECSP_4909)

87. tungsten bispterin guanine dinucleotide synthase
   tungsten bispterin cofactor mono-guanine dinucleotide + GTP + H+ => tungsten bispterin cofactor guanine dinucleotide + Diphosphate  (cytosol)
   Genes: ECSP_4910 or (ECSP_4910 and ECSP_4909)

88. molybdenum cofactor synthase
   2 H+ + Molybdate + adenylated molybdopterin => AMP + Cu2+ + H2O + molybdenum cofactor  (cytosol)
   Genes: ECSP_0925

89. molybdopterin cytidine dinucleotide synthase
   CTP + H+ + molybdenum cofactor => molybdopterin cytosine dinucleotide + Diphosphate  (cytosol)
   Genes: ECSP_3847

90. molybdopterin guanine dinucleotide synthase
   GTP + H+ + molybdenum cofactor => molybdopterin guanine dinucleotide + Diphosphate  (cytosol)
   Genes: ECSP_4910 or (ECSP_4910 and ECSP_4909)

91. tungsten pterin cofactor synthase
   2 H+ + adenylated molybdopterin + tungstate => AMP + Cu2+ + H2O + tungsten binding cofactor  (cytosol)
   Genes: ECSP_0925

92. thiazole phosphate synthesis
   ATP + L-Cysteine + 1-deoxy-D-xylulose 5-phosphate + L-Tyrosine => 4-Hydroxy-benzyl-alcohol + 4-Methyl-5-(2-phosphoethyl)-thiazole + L-Alanine + AMP + CO2 + H2O + H+ + Diphosphate  (cytosol)
   Genes: ECSP_3474 and ECSP_5062 and (ECSP_5060 and ECSP_5061) and ECSP_0491 and thiS

93. gamma-glutamylcysteine synthetase, EC 6.3.2.2
   ATP + L-Cysteine + L-Glutamate => ADP + gamma-L-Glutamyl-L-cysteine + H+ + Phosphate  (cytosol)
   Genes: ECSP_3635

94. glutathione synthetase, EC 6.3.2.3
   ATP + gamma-L-Glutamyl-L-cysteine + Glycine => ADP + Reduced glutathione + H+ + Phosphate  (cytosol)
   Genes: ECSP_3918

95. formaldehyde glutathione ligase (spontaneous), EC 4.4.1.22
   Formaldehyde + Reduced glutathione <=> hydroxymethylglutathione  (cytosol)
   Genes: none (spontaneous)

96. formaldehyde dehydrogenase, EC 1.1.1, 1.1.1.284
   hydroxymethylglutathione + Nicotinamide adenine dinucleotide <=> S-Formylglutathione + H+ + Nicotinamide adenine dinucleotide - reduced  (cytosol)
   Genes: ECSP_0420

97. S-Formylglutathione hydralase, EC 3.1.2.12
   S-Formylglutathione + H2O => Formate + Reduced glutathione + H+  (cytosol)
   Genes: ECSP_3032 or ECSP_0419

98. glutathione oxidoreductase, EC 1.8.1.7
   Oxidized glutathione + H+ + Nicotinamide adenine dinucleotide phosphate - reduced <=> 2 Reduced glutathione + Nicotinamide adenine dinucleotide phosphate  (cytosol)
   Genes: ECSP_4480

99. Glutamyl-tRNA synthetase, EC 6.1.1, 6.1.1.17, 6.1.1.24
   ATP + L-Glutamate + tRNA (Glu) => AMP + L-Glutamyl-tRNA(Glu) + Diphosphate  (cytosol)
   Genes: ECSP_3350

100. glutamyl-tRNA reductase, EC 1.2.1.70
   L-Glutamyl-tRNA(Glu) + H+ + Nicotinamide adenine dinucleotide phosphate - reduced => L-Glutamate 1-semialdehyde + Nicotinamide adenine dinucleotide phosphate + tRNA (Glu)  (cytosol)
   Genes: ECSP_1600

101. glutamate-1-semialdehyde aminotransferase, EC 5.4.3.8
   L-Glutamate 1-semialdehyde <=> 5-Amino-4-oxopentanoate  (cytosol)
   Genes: ECSP_0155

102. porphobilinogen synthase, EC 4.2.1.24
   2 5-Amino-4-oxopentanoate => 2 H2O + H+ + Porphobilinogen  (cytosol)
   Genes: ECSP_0432

103. hydroxymethylbilane synthase, EC 2.5.1.61, 4.3.1.8
   H2O + 4 Porphobilinogen => Hydroxymethylbilane + 4 Ammonium  (cytosol)
   Genes: ECSP_4857

104. uroporphyrinogen-III synthase, EC 4.2.1.75
   Hydroxymethylbilane => H2O + Uroporphyrinogen III  (cytosol)
   Genes: ECSP_4856

105. uroporphyrinogen methyltransferase, EC 2.1.1.107
   2 S-Adenosyl-L-methionine + Uroporphyrinogen III => 2 S-Adenosyl-L-homocysteine + dihydrosirohydrochlorin + H+  (cytosol)
   Genes: ECSP_4855 or ECSP_4326

106. sirohydrochlorin dehydrogenase (NAD), EC 1.3.1.76
   dihydrosirohydrochlorin + Nicotinamide adenine dinucleotide => H+ + Nicotinamide adenine dinucleotide - reduced + sirohydrochlorin  (cytosol)
   Genes: ECSP_4326

107. Sirohydrochlorin cobaltochelatase, EC 4.99.1.3
   Co2+ + dihydrosirohydrochlorin => Cobalt-precorrin-2 + 2 H+  (cytosol)
   Genes: ECSP_4326

108. uroporphyrinogen decarboxylase (uroporphyrinogen III), EC 4.1.1.37
   4 H+ + Uroporphyrinogen III => 4 CO2 + Coproporphyrinogen III  (cytosol)
   Genes: ECSP_5067

109. coproporphyrinogen oxidase (O2 required), EC 1.3.3.3
   Coproporphyrinogen III + 2 H+ + O2 => 2 CO2 + 2 H2O + Protoporphyrinogen IX  (cytosol)
   Genes: ECSP_3383

110. protoporphyrinogen oxidase (aerobic), EC 1.3.3.4
   1.5 O2 + Protoporphyrinogen IX => 3 H2O + Protoporphyrin  (cytosol)
   Genes: ECSP_4903

Subsystem: Cofactor and Prosthetic Group Biosynthesis